TRANSPORT, EXTRACELLULAR in an organism or community that the file does not name (part 3 of 6)
Subsystem of Reduced_model_CF_ZeLa_P4_Bio146 (LewisLabUCSD/iCHO3K), a genome-scale metabolic model of an organism or community that the file does not name. It holds 855 reactions and 194 genes.

287. Y+LAT2 Utilized transport
   l-citrulline [cytosol] + sodium [extracellular space] + l-valine [extracellular space] => l-valine [cytosol] + sodium [cytosol] + l-citrulline [extracellular space]
   Genes: Slc7a6 and Slc3a2

288. Amino Acid-Polyamine-Organocation (APC) TCDB:2.A.3.8.15
   l-homoserine [cytosol] + l-citrulline [extracellular space] => l-citrulline [cytosol] + l-homoserine [extracellular space]
   Genes: (Slc7a6 or Slc7a9) and Slc3a2

289. Y+LAT2 Utilized transport
   l-citrulline [cytosol] + sodium [extracellular space] + l-threonine [extracellular space] => l-threonine [cytosol] + sodium [cytosol] + l-citrulline [extracellular space]
   Genes: Slc7a6 and Slc3a2

290. Amino Acid-Polyamine-Organocation (APC) TCDB:2.A.3.8.15
   l-isoleucine [cytosol] + l-citrulline [extracellular space] => l-citrulline [cytosol] + l-isoleucine [extracellular space]
   Genes: (Slc7a6 or Slc7a9) and Slc3a2

291. Y+LAT2 Utilized transport
   l-citrulline [cytosol] + sodium [extracellular space] + l-homoserine [extracellular space] => l-homoserine [cytosol] + sodium [cytosol] + l-citrulline [extracellular space]
   Genes: Slc7a6 and Slc3a2

292. Amino Acid-Polyamine-Organocation (APC) TCDB:2.A.3.8.1
   l-homoserine [cytosol] + glycine [extracellular space] <=> glycine [cytosol] + l-homoserine [extracellular space]
   Genes: Slc7a5

293. Amino Acid-Polyamine-Organocation (APC) TCDB:2.A.3.8.1
   l-methionine [cytosol] + glycine [extracellular space] <=> glycine [cytosol] + l-methionine [extracellular space]
   Genes: Slc7a5

294. Amino Acid-Polyamine-Organocation (APC) TCDB:2.A.3.8.1
   l-tryptophan [cytosol] + glycine [extracellular space] <=> glycine [cytosol] + l-tryptophan [extracellular space]
   Genes: Slc7a5

295. Amino Acid-Polyamine-Organocation (APC) TCDB:2.A.3.8.1
   l-tyrosine [cytosol] + glycine [extracellular space] <=> glycine [cytosol] + l-tyrosine [extracellular space]
   Genes: Slc7a5

296. Amino Acid-Polyamine-Organocation (APC) TCDB:2.A.3.8.1
   l-leucine [cytosol] + glycine [extracellular space] <=> glycine [cytosol] + l-leucine [extracellular space]
   Genes: Slc7a5

297. Amino Acid-Polyamine-Organocation (APC) TCDB:2.A.3.8.1
   l-proline [cytosol] + glycine [extracellular space] <=> glycine [cytosol] + l-proline [extracellular space]
   Genes: Slc7a5

298. Amino Acid-Polyamine-Organocation (APC) TCDB:2.A.3.8.1
   l-valine [cytosol] + glycine [extracellular space] <=> glycine [cytosol] + l-valine [extracellular space]
   Genes: Slc7a5

299. Amino Acid-Polyamine-Organocation (APC) TCDB:2.A.3.8.1
   l-isoleucine [cytosol] + glycine [extracellular space] <=> glycine [cytosol] + l-isoleucine [extracellular space]
   Genes: Slc7a5

300. Y+LAT2 Utilized transport
   glycine [cytosol] + sodium [extracellular space] + l-glutamine [extracellular space] => l-glutamine [cytosol] + glycine [extracellular space] + sodium [cytosol]
   Genes: Slc7a6 and Slc3a2

301. L-cysteine/L-glutamine Na-dependent exchange (Cys-L in)
   l-glutamine [cytosol] + l-cysteine [extracellular space] + sodium [extracellular space] => l-cysteine [cytosol] + sodium [cytosol] + l-glutamine [extracellular space]
   Genes: Slc1a5

302. L-cysteine/L-glutamine Na-dependent exchange (Gln-L in)
   l-cysteine [cytosol] + sodium [extracellular space] + l-glutamine [extracellular space] => l-glutamine [cytosol] + l-cysteine [extracellular space] + sodium [cytosol]
   Genes: Slc1a5

303. L-serine/L-cysteine Na-dependent exchange (Cys-L in)
   l-serine [cytosol] + l-cysteine [extracellular space] + sodium [extracellular space] => l-cysteine [cytosol] + sodium [cytosol] + l-serine [extracellular space]
   Genes: Slc1a5

304. L-serine/L-cysteine Na-dependent exchange (Ser-L in)
   l-cysteine [cytosol] + sodium [extracellular space] + l-serine [extracellular space] => l-serine [cytosol] + l-cysteine [extracellular space] + sodium [cytosol]
   Genes: Slc1a5

305. L-cysteine/L-threonine Na-dependent exchange (Cys-L in)
   l-threonine [cytosol] + l-cysteine [extracellular space] + sodium [extracellular space] => l-cysteine [cytosol] + sodium [cytosol] + l-threonine [extracellular space]
   Genes: Slc1a5

306. L-cysteine/L-threonine Na-dependent exchange (Thr-L in)
   l-cysteine [cytosol] + sodium [extracellular space] + l-threonine [extracellular space] => l-threonine [cytosol] + l-cysteine [extracellular space] + sodium [cytosol]
   Genes: Slc1a5

307. Amino Acid-Polyamine-Organocation (APC) TCDB:2.A.3.8.1
   l-cysteine [cytosol] + l-serine [extracellular space] <=> l-serine [cytosol] + l-cysteine [extracellular space]
   Genes: Slc7a5

308. Amino Acid-Polyamine-Organocation (APC) TCDB:2.A.3.8.1
   l-cysteine [cytosol] + l-tryptophan [extracellular space] <=> l-tryptophan [cytosol] + l-cysteine [extracellular space]
   Genes: Slc7a5

309. Amino Acid-Polyamine-Organocation (APC) TCDB:2.A.3.8.1
   l-cysteine [cytosol] + l-tyrosine [extracellular space] <=> l-tyrosine [cytosol] + l-cysteine [extracellular space]
   Genes: Slc7a5

310. Amino Acid-Polyamine-Organocation (APC) TCDB:2.A.3.8.1
   l-leucine [cytosol] + l-cysteine [extracellular space] <=> l-cysteine [cytosol] + l-leucine [extracellular space]
   Genes: Slc7a5 and Slc3a2

311. Amino Acid-Polyamine-Organocation (APC) TCDB:2.A.3.8.1
   l-proline [cytosol] + l-cysteine [extracellular space] <=> l-cysteine [cytosol] + l-proline [extracellular space]
   Genes: Slc7a5 and Slc3a2

312. Amino Acid-Polyamine-Organocation (APC) TCDB:2.A.3.8.1
   l-valine [cytosol] + l-cysteine [extracellular space] <=> l-cysteine [cytosol] + l-valine [extracellular space]
   Genes: Slc7a5 and Slc3a2

313. Amino Acid-Polyamine-Organocation (APC) TCDB:2.A.3.8.1
   l-threonine [cytosol] + l-cysteine [extracellular space] <=> l-cysteine [cytosol] + l-threonine [extracellular space]
   Genes: Slc7a5 and Slc3a2

314. Amino Acid-Polyamine-Organocation (APC) TCDB:2.A.3.8.1
   l-homoserine [cytosol] + l-cysteine [extracellular space] <=> l-cysteine [cytosol] + l-homoserine [extracellular space]
   Genes: Slc7a5 and Slc3a2

315. Amino Acid-Polyamine-Organocation (APC) TCDB:2.A.3.8.1
   l-isoleucine [cytosol] + l-cysteine [extracellular space] <=> l-cysteine [cytosol] + l-isoleucine [extracellular space]
   Genes: Slc7a5 and Slc3a2

316. Y+LAT2 Utilized transport
   l-cysteine [cytosol] + glycine [extracellular space] + sodium [extracellular space] => glycine [cytosol] + l-cysteine [extracellular space] + sodium [cytosol]
   Genes: Slc7a6 and Slc3a2

317. Y+LAT2 Utilized transport
   glycine [cytosol] + l-cysteine [extracellular space] + sodium [extracellular space] => l-cysteine [cytosol] + glycine [extracellular space] + sodium [cytosol]
   Genes: Slc7a6 and Slc3a2

318. Y+LAT2 Utilized transport
   l-cysteine [cytosol] + sodium [extracellular space] + l-methionine [extracellular space] => l-methionine [cytosol] + l-cysteine [extracellular space] + sodium [cytosol]
   Genes: Slc7a6 and Slc3a2

319. Y+LAT2 Utilized transport
   l-methionine [cytosol] + l-cysteine [extracellular space] + sodium [extracellular space] => l-cysteine [cytosol] + sodium [cytosol] + l-methionine [extracellular space]
   Genes: Slc7a6 and Slc3a2

320. Y+LAT2 Utilized transport
   l-cysteine [cytosol] + sodium [extracellular space] + l-tryptophan [extracellular space] => l-tryptophan [cytosol] + l-cysteine [extracellular space] + sodium [cytosol]
   Genes: Slc7a6 and Slc3a2

321. Y+LAT2 Utilized transport
   l-tryptophan [cytosol] + l-cysteine [extracellular space] + sodium [extracellular space] => l-cysteine [cytosol] + sodium [cytosol] + l-tryptophan [extracellular space]
   Genes: Slc7a6 and Slc3a2

322. Y+LAT2 Utilized transport
   l-cysteine [cytosol] + sodium [extracellular space] + l-phenylalanine [extracellular space] => l-phenylalanine [cytosol] + l-cysteine [extracellular space] + sodium [cytosol]
   Genes: Slc7a6 and Slc3a2

323. Y+LAT2 Utilized transport
   l-phenylalanine [cytosol] + l-cysteine [extracellular space] + sodium [extracellular space] => l-cysteine [cytosol] + sodium [cytosol] + l-phenylalanine [extracellular space]
   Genes: Slc7a6 and Slc3a2

324. Y+LAT2 Utilized transport
   l-cysteine [cytosol] + sodium [extracellular space] + l-tyrosine [extracellular space] => l-tyrosine [cytosol] + l-cysteine [extracellular space] + sodium [cytosol]
   Genes: Slc7a6 and Slc3a2

325. Y+LAT2 Utilized transport
   l-tyrosine [cytosol] + l-cysteine [extracellular space] + sodium [extracellular space] => l-cysteine [cytosol] + sodium [cytosol] + l-tyrosine [extracellular space]
   Genes: Slc7a6 and Slc3a2

326. Y+LAT2 Utilized transport
   l-cysteine [cytosol] + l-leucine [extracellular space] + sodium [extracellular space] => l-leucine [cytosol] + l-cysteine [extracellular space] + sodium [cytosol]
   Genes: Slc7a6 and Slc3a2

327. Y+LAT2 Utilized transport
   l-leucine [cytosol] + l-cysteine [extracellular space] + sodium [extracellular space] => l-cysteine [cytosol] + l-leucine [extracellular space] + sodium [cytosol]
   Genes: Slc7a6 and Slc3a2

328. Y+LAT2 Utilized transport
   l-cysteine [cytosol] + sodium [extracellular space] + l-proline [extracellular space] => l-proline [cytosol] + l-cysteine [extracellular space] + sodium [cytosol]
   Genes: Slc7a6 and Slc3a2

329. Y+LAT2 Utilized transport
   l-proline [cytosol] + l-cysteine [extracellular space] + sodium [extracellular space] => l-cysteine [cytosol] + sodium [cytosol] + l-proline [extracellular space]
   Genes: Slc7a6 and Slc3a2

330. Y+LAT2 Utilized transport
   l-cysteine [cytosol] + sodium [extracellular space] + l-valine [extracellular space] => l-valine [cytosol] + l-cysteine [extracellular space] + sodium [cytosol]
   Genes: Slc7a6 and Slc3a2

331. Y+LAT2 Utilized transport
   l-valine [cytosol] + l-cysteine [extracellular space] + sodium [extracellular space] => l-cysteine [cytosol] + sodium [cytosol] + l-valine [extracellular space]
   Genes: Slc7a6 and Slc3a2

332. Y+LAT2 Utilized transport
   l-cysteine [cytosol] + sodium [extracellular space] + l-homoserine [extracellular space] => l-homoserine [cytosol] + l-cysteine [extracellular space] + sodium [cytosol]
   Genes: Slc7a6 and Slc3a2

333. Y+LAT2 Utilized transport
   l-homoserine [cytosol] + l-cysteine [extracellular space] + sodium [extracellular space] => l-cysteine [cytosol] + sodium [cytosol] + l-homoserine [extracellular space]
   Genes: Slc7a6 and Slc3a2

334. Y+LAT2 Utilized transport
   l-cysteine [cytosol] + sodium [extracellular space] + l-isoleucine [extracellular space] => l-isoleucine [cytosol] + l-cysteine [extracellular space] + sodium [cytosol]
   Genes: Slc7a6 and Slc3a2

335. Y+LAT2 Utilized transport
   l-isoleucine [cytosol] + l-cysteine [extracellular space] + sodium [extracellular space] => l-cysteine [cytosol] + sodium [cytosol] + l-isoleucine [extracellular space]
   Genes: Slc7a6 and Slc3a2

336. Amino Acid-Polyamine-Organocation (APC) TCDB:2.A.3.8.15
   l-cysteine [cytosol] + l-lysinium(1+) [extracellular space] => l-lysinium(1+) [cytosol] + l-cysteine [extracellular space]
   Genes: (Slc7a6 or Slc7a9) and Slc3a2

337. Y+LAT2 Utilized transport
   l-lysinium(1+) [cytosol] + l-cysteine [extracellular space] + sodium [extracellular space] => l-cysteine [cytosol] + sodium [cytosol] + l-lysinium(1+) [extracellular space]
   Genes: Slc7a6 and Slc3a2

338. Amino Acid-Polyamine-Organocation (APC) TCDB:2.A.3.8.15
   ornithine [extracellular space] + l-cysteine [cytosol] => ornithine [cytosol] + l-cysteine [extracellular space]
   Genes: (Slc7a6 or Slc7a9) and Slc3a2

339. Y+LAT2 Utilized transport
   ornithine [cytosol] + l-cysteine [extracellular space] + sodium [extracellular space] => ornithine [extracellular space] + l-cysteine [cytosol] + sodium [cytosol]
   Genes: Slc7a6 and Slc3a2

340. Amino Acid-Polyamine-Organocation (APC) TCDB:2.A.3.8.15
   l-cysteine [cytosol] + l-histidine [extracellular space] => l-histidine [cytosol] + l-cysteine [extracellular space]
   Genes: (Slc7a6 or Slc7a9) and Slc3a2

341. Y+LAT2 Utilized transport
   l-histidine [cytosol] + l-cysteine [extracellular space] + sodium [extracellular space] => l-cysteine [cytosol] + sodium [cytosol] + l-histidine [extracellular space]
   Genes: Slc7a6 and Slc3a2

342. L-histidine transport in via sodium symport
   sodium [extracellular space] + l-histidine [extracellular space] => l-histidine [cytosol] + sodium [cytosol]
   Genes: Slc38a1 or Slc38a2 or Slc38a4

343. L-histidine transport via diffusion and Transport of L-Histidine by y+ transporter (HISCAT1)
   l-histidine [extracellular space] <=> l-histidine [cytosol]
   Genes: Slc7a5 and Slc3a2

344. Y+LAT2 Utilized transport
   l-histidine [cytosol] + l-lysinium(1+) [extracellular space] <=> l-lysinium(1+) [cytosol] + l-histidine [extracellular space]
   Genes: Slc7a6 and Slc3a2

345. Y+LAT2 Utilized transport
   ornithine [extracellular space] + l-histidine [cytosol] <=> ornithine [cytosol] + l-histidine [extracellular space]
   Genes: Slc7a6 and Slc3a2

346. Amino Acid-Polyamine-Organocation (APC) TCDB:2.A.3.8.15
   glycine [cytosol] + l-histidine [extracellular space] => l-histidine [cytosol] + glycine [extracellular space]
   Genes: (Slc7a6 or Slc7a9) and Slc3a2

347. glycine transport via sodium symport
   glycine [extracellular space] + sodium [extracellular space] => glycine [cytosol] + sodium [cytosol]
   Genes: Slc38a1 or Slc38a2 or Slc38a4

348. Y+LAT2 Utilized transport
   glycine [cytosol] + sodium [extracellular space] + l-serine [extracellular space] => l-serine [cytosol] + glycine [extracellular space] + sodium [cytosol]
   Genes: Slc7a6 and Slc3a2

349. Y+LAT2 Utilized transport
   l-glutamine [cytosol] + glycine [extracellular space] + sodium [extracellular space] => glycine [cytosol] + sodium [cytosol] + l-glutamine [extracellular space]
   Genes: Slc7a6 and Slc3a2

350. L-serine/L-glutamine Na-dependent exchange (Gln-L in)
   l-serine [cytosol] + sodium [extracellular space] + l-glutamine [extracellular space] => l-glutamine [cytosol] + sodium [cytosol] + l-serine [extracellular space]
   Genes: Slc1a5

351. L-serine/L-glutamine Na-dependent exchange (Ser-L in)
   l-glutamine [cytosol] + sodium [extracellular space] + l-serine [extracellular space] => l-serine [cytosol] + sodium [cytosol] + l-glutamine [extracellular space]
   Genes: Slc1a5

352. L-glutamine transport via sodium symport
   sodium [extracellular space] + l-glutamine [extracellular space] => l-glutamine [cytosol] + sodium [cytosol]
   Genes: Slc38a1 or Slc38a2 or Slc38a4

353. L-threonine/L-glutamine Na-dependent exchange (Thr-L in)
   l-glutamine [cytosol] + sodium [extracellular space] + l-threonine [extracellular space] => l-threonine [cytosol] + sodium [cytosol] + l-glutamine [extracellular space]
   Genes: Slc1a5

354. L-threonine/L-glutamine Na-dependent exchange (Gln-L in)
   l-threonine [cytosol] + sodium [extracellular space] + l-glutamine [extracellular space] => l-glutamine [cytosol] + sodium [cytosol] + l-threonine [extracellular space]
   Genes: Slc1a5

355. Amino Acid-Polyamine-Organocation (APC) TCDB:2.A.3.8.1
   l-methionine [cytosol] + l-glutamine [extracellular space] <=> l-glutamine [cytosol] + l-methionine [extracellular space]
   Genes: Slc7a5

356. Amino Acid-Polyamine-Organocation (APC) TCDB:2.A.3.8.1
   l-tryptophan [cytosol] + l-glutamine [extracellular space] <=> l-glutamine [cytosol] + l-tryptophan [extracellular space]
   Genes: Slc7a5

357. Amino Acid-Polyamine-Organocation (APC) TCDB:2.A.3.8.1
   l-tyrosine [cytosol] + l-glutamine [extracellular space] <=> l-glutamine [cytosol] + l-tyrosine [extracellular space]
   Genes: Slc7a5

358. Amino Acid-Polyamine-Organocation (APC) TCDB:2.A.3.8.1
   l-leucine [cytosol] + l-glutamine [extracellular space] <=> l-glutamine [cytosol] + l-leucine [extracellular space]
   Genes: Slc7a5

359. Amino Acid-Polyamine-Organocation (APC) TCDB:2.A.3.8.1
   l-proline [cytosol] + l-glutamine [extracellular space] <=> l-glutamine [cytosol] + l-proline [extracellular space]
   Genes: Slc7a5

360. Amino Acid-Polyamine-Organocation (APC) TCDB:2.A.3.8.1
   l-valine [cytosol] + l-glutamine [extracellular space] <=> l-glutamine [cytosol] + l-valine [extracellular space]
   Genes: Slc7a5

361. Amino Acid-Polyamine-Organocation (APC) TCDB:2.A.3.8.1
   l-homoserine [cytosol] + l-glutamine [extracellular space] <=> l-glutamine [cytosol] + l-homoserine [extracellular space]
   Genes: Slc7a5

362. Amino Acid-Polyamine-Organocation (APC) TCDB:2.A.3.8.1
   l-isoleucine [cytosol] + l-glutamine [extracellular space] <=> l-glutamine [cytosol] + l-isoleucine [extracellular space]
   Genes: Slc7a5

363. Y+LAT2 Utilized transport
   l-glutamine [cytosol] + sodium [extracellular space] + l-methionine [extracellular space] => l-methionine [cytosol] + sodium [cytosol] + l-glutamine [extracellular space]
   Genes: Slc7a6 and Slc3a2

364. Y+LAT2 Utilized transport
   l-methionine [cytosol] + sodium [extracellular space] + l-glutamine [extracellular space] => l-glutamine [cytosol] + sodium [cytosol] + l-methionine [extracellular space]
   Genes: Slc7a6 and Slc3a2

365. Y+LAT2 Utilized transport
   l-glutamine [cytosol] + sodium [extracellular space] + l-tryptophan [extracellular space] => l-tryptophan [cytosol] + sodium [cytosol] + l-glutamine [extracellular space]
   Genes: Slc7a6 and Slc3a2

366. Y+LAT2 Utilized transport
   l-tryptophan [cytosol] + sodium [extracellular space] + l-glutamine [extracellular space] => l-glutamine [cytosol] + sodium [cytosol] + l-tryptophan [extracellular space]
   Genes: Slc7a6 and Slc3a2

367. Y+LAT2 Utilized transport
   l-glutamine [cytosol] + sodium [extracellular space] + l-phenylalanine [extracellular space] => l-phenylalanine [cytosol] + sodium [cytosol] + l-glutamine [extracellular space]
   Genes: Slc7a6 and Slc3a2

368. Y+LAT2 Utilized transport
   l-phenylalanine [cytosol] + sodium [extracellular space] + l-glutamine [extracellular space] => l-glutamine [cytosol] + sodium [cytosol] + l-phenylalanine [extracellular space]
   Genes: Slc7a6 and Slc3a2

369. Y+LAT2 Utilized transport
   l-glutamine [cytosol] + sodium [extracellular space] + l-tyrosine [extracellular space] => l-tyrosine [cytosol] + sodium [cytosol] + l-glutamine [extracellular space]
   Genes: Slc7a6 and Slc3a2

370. Y+LAT2 Utilized transport
   l-tyrosine [cytosol] + sodium [extracellular space] + l-glutamine [extracellular space] => l-glutamine [cytosol] + sodium [cytosol] + l-tyrosine [extracellular space]
   Genes: Slc7a6 and Slc3a2

371. Y+LAT2 Utilized transport
   l-glutamine [cytosol] + l-leucine [extracellular space] + sodium [extracellular space] => l-leucine [cytosol] + sodium [cytosol] + l-glutamine [extracellular space]
   Genes: Slc7a6 and Slc3a2

372. Y+LAT2 Utilized transport
   l-leucine [cytosol] + sodium [extracellular space] + l-glutamine [extracellular space] => l-glutamine [cytosol] + l-leucine [extracellular space] + sodium [cytosol]
   Genes: Slc7a6 and Slc3a2

373. Y+LAT2 Utilized transport
   l-glutamine [cytosol] + sodium [extracellular space] + l-proline [extracellular space] => l-proline [cytosol] + sodium [cytosol] + l-glutamine [extracellular space]
   Genes: Slc7a6 and Slc3a2

374. Y+LAT2 Utilized transport
   l-proline [cytosol] + sodium [extracellular space] + l-glutamine [extracellular space] => l-glutamine [cytosol] + sodium [cytosol] + l-proline [extracellular space]
   Genes: Slc7a6 and Slc3a2

375. Y+LAT2 Utilized transport
   l-glutamine [cytosol] + sodium [extracellular space] + l-valine [extracellular space] => l-valine [cytosol] + sodium [cytosol] + l-glutamine [extracellular space]
   Genes: Slc7a6 and Slc3a2

376. Y+LAT2 Utilized transport
   l-valine [cytosol] + sodium [extracellular space] + l-glutamine [extracellular space] => l-glutamine [cytosol] + sodium [cytosol] + l-valine [extracellular space]
   Genes: Slc7a6 and Slc3a2

377. Y+LAT2 Utilized transport
   l-glutamine [cytosol] + sodium [extracellular space] + l-homoserine [extracellular space] => l-homoserine [cytosol] + sodium [cytosol] + l-glutamine [extracellular space]
   Genes: Slc7a6 and Slc3a2

378. Y+LAT2 Utilized transport
   l-homoserine [cytosol] + sodium [extracellular space] + l-glutamine [extracellular space] => l-glutamine [cytosol] + sodium [cytosol] + l-homoserine [extracellular space]
   Genes: Slc7a6 and Slc3a2

379. Y+LAT2 Utilized transport
   l-glutamine [cytosol] + sodium [extracellular space] + l-isoleucine [extracellular space] => l-isoleucine [cytosol] + sodium [cytosol] + l-glutamine [extracellular space]
   Genes: Slc7a6 and Slc3a2

380. Y+LAT2 Utilized transport
   l-isoleucine [cytosol] + sodium [extracellular space] + l-glutamine [extracellular space] => l-glutamine [cytosol] + sodium [cytosol] + l-isoleucine [extracellular space]
   Genes: Slc7a6 and Slc3a2

381. Amino Acid-Polyamine-Organocation (APC) TCDB:2.A.3.8.15
   l-glutamine [cytosol] + l-lysinium(1+) [extracellular space] => l-lysinium(1+) [cytosol] + l-glutamine [extracellular space]
   Genes: (Slc7a6 or Slc7a9) and Slc3a2

382. Y+LAT2 Utilized transport
   l-lysinium(1+) [cytosol] + sodium [extracellular space] + l-glutamine [extracellular space] => l-glutamine [cytosol] + sodium [cytosol] + l-lysinium(1+) [extracellular space]
   Genes: Slc7a6 and Slc3a2

383. Amino Acid-Polyamine-Organocation (APC) TCDB:2.A.3.8.15
   l-glutamine [cytosol] + ornithine [extracellular space] => ornithine [cytosol] + l-glutamine [extracellular space]
   Genes: (Slc7a6 or Slc7a9) and Slc3a2

384. Y+LAT2 Utilized transport
   ornithine [cytosol] + sodium [extracellular space] + l-glutamine [extracellular space] => l-glutamine [cytosol] + ornithine [extracellular space] + sodium [cytosol]
   Genes: Slc7a6 and Slc3a2

385. Amino Acid-Polyamine-Organocation (APC) TCDB:2.A.3.8.15
   l-glutamine [cytosol] + l-histidine [extracellular space] => l-histidine [cytosol] + l-glutamine [extracellular space]
   Genes: (Slc7a6 or Slc7a9) and Slc3a2

386. Y+LAT2 Utilized transport
   l-histidine [cytosol] + sodium [extracellular space] + l-glutamine [extracellular space] => l-glutamine [cytosol] + sodium [cytosol] + l-histidine [extracellular space]
   Genes: Slc7a6 and Slc3a2

387. Amino Acid-Polyamine-Organocation (APC) TCDB:2.A.3.8.15
   l-serine [cytosol] + l-histidine [extracellular space] => l-histidine [cytosol] + l-serine [extracellular space]
   Genes: (Slc7a6 or Slc7a9) and Slc3a2

388. Y+LAT2 Utilized transport
   l-histidine [cytosol] + glycine [extracellular space] + sodium [extracellular space] => glycine [cytosol] + sodium [cytosol] + l-histidine [extracellular space]
   Genes: Slc7a6 and Slc3a2

389. Y+LAT2 Utilized transport
   glycine [cytosol] + sodium [extracellular space] + l-methionine [extracellular space] => l-methionine [cytosol] + glycine [extracellular space] + sodium [cytosol]
   Genes: Slc7a6 and Slc3a2

390. Y+LAT2 Utilized transport
   l-serine [cytosol] + glycine [extracellular space] + sodium [extracellular space] => glycine [cytosol] + sodium [cytosol] + l-serine [extracellular space]
   Genes: Slc7a6 and Slc3a2

391. Y+LAT2 Utilized transport
   glycine [cytosol] + sodium [extracellular space] + l-tryptophan [extracellular space] => l-tryptophan [cytosol] + glycine [extracellular space] + sodium [cytosol]
   Genes: Slc7a6 and Slc3a2

392. Y+LAT2 Utilized transport
   l-methionine [cytosol] + glycine [extracellular space] + sodium [extracellular space] => glycine [cytosol] + sodium [cytosol] + l-methionine [extracellular space]
   Genes: Slc7a6 and Slc3a2

393. Y+LAT2 Utilized transport
   glycine [cytosol] + sodium [extracellular space] + l-phenylalanine [extracellular space] => l-phenylalanine [cytosol] + glycine [extracellular space] + sodium [cytosol]
   Genes: Slc7a6 and Slc3a2

394. Y+LAT2 Utilized transport
   l-tryptophan [cytosol] + glycine [extracellular space] + sodium [extracellular space] => glycine [cytosol] + sodium [cytosol] + l-tryptophan [extracellular space]
   Genes: Slc7a6 and Slc3a2

395. Y+LAT2 Utilized transport
   glycine [cytosol] + sodium [extracellular space] + l-tyrosine [extracellular space] => l-tyrosine [cytosol] + glycine [extracellular space] + sodium [cytosol]
   Genes: Slc7a6 and Slc3a2

396. Y+LAT2 Utilized transport
   l-phenylalanine [cytosol] + glycine [extracellular space] + sodium [extracellular space] => glycine [cytosol] + sodium [cytosol] + l-phenylalanine [extracellular space]
   Genes: Slc7a6 and Slc3a2

397. Y+LAT2 Utilized transport
   glycine [cytosol] + l-leucine [extracellular space] + sodium [extracellular space] => l-leucine [cytosol] + glycine [extracellular space] + sodium [cytosol]
   Genes: Slc7a6 and Slc3a2

398. Y+LAT2 Utilized transport
   l-tyrosine [cytosol] + glycine [extracellular space] + sodium [extracellular space] => glycine [cytosol] + sodium [cytosol] + l-tyrosine [extracellular space]
   Genes: Slc7a6 and Slc3a2

399. Y+LAT2 Utilized transport
   glycine [cytosol] + sodium [extracellular space] + l-proline [extracellular space] => l-proline [cytosol] + glycine [extracellular space] + sodium [cytosol]
   Genes: Slc7a6 and Slc3a2

400. Y+LAT2 Utilized transport
   l-leucine [cytosol] + glycine [extracellular space] + sodium [extracellular space] => glycine [cytosol] + l-leucine [extracellular space] + sodium [cytosol]
   Genes: Slc7a6 and Slc3a2

401. Y+LAT2 Utilized transport
   glycine [cytosol] + sodium [extracellular space] + l-valine [extracellular space] => l-valine [cytosol] + glycine [extracellular space] + sodium [cytosol]
   Genes: Slc7a6 and Slc3a2

402. Y+LAT2 Utilized transport
   l-proline [cytosol] + glycine [extracellular space] + sodium [extracellular space] => glycine [cytosol] + sodium [cytosol] + l-proline [extracellular space]
   Genes: Slc7a6 and Slc3a2

403. Y+LAT2 Utilized transport
   glycine [cytosol] + sodium [extracellular space] + l-threonine [extracellular space] => l-threonine [cytosol] + glycine [extracellular space] + sodium [cytosol]
   Genes: Slc7a6 and Slc3a2

404. Y+LAT2 Utilized transport
   l-valine [cytosol] + glycine [extracellular space] + sodium [extracellular space] => glycine [cytosol] + sodium [cytosol] + l-valine [extracellular space]
   Genes: Slc7a6 and Slc3a2

405. Y+LAT2 Utilized transport
   glycine [cytosol] + sodium [extracellular space] + l-homoserine [extracellular space] => l-homoserine [cytosol] + glycine [extracellular space] + sodium [cytosol]
   Genes: Slc7a6 and Slc3a2

406. Y+LAT2 Utilized transport
   l-threonine [cytosol] + glycine [extracellular space] + sodium [extracellular space] => glycine [cytosol] + sodium [cytosol] + l-threonine [extracellular space]
   Genes: Slc7a6 and Slc3a2

407. Y+LAT2 Utilized transport
   glycine [cytosol] + sodium [extracellular space] + l-isoleucine [extracellular space] => l-isoleucine [cytosol] + glycine [extracellular space] + sodium [cytosol]
   Genes: Slc7a6 and Slc3a2

408. Y+LAT2 Utilized transport
   l-homoserine [cytosol] + glycine [extracellular space] + sodium [extracellular space] => glycine [cytosol] + sodium [cytosol] + l-homoserine [extracellular space]
   Genes: Slc7a6 and Slc3a2

409. Amino Acid-Polyamine-Organocation (APC) TCDB:2.A.3.8.15
   glycine [cytosol] + l-lysinium(1+) [extracellular space] => l-lysinium(1+) [cytosol] + glycine [extracellular space]
   Genes: Slc7a6 and Slc3a2

410. Y+LAT2 Utilized transport
   l-isoleucine [cytosol] + glycine [extracellular space] + sodium [extracellular space] => glycine [cytosol] + sodium [cytosol] + l-isoleucine [extracellular space]
   Genes: Slc7a6 and Slc3a2

411. Amino Acid-Polyamine-Organocation (APC) TCDB:2.A.3.8.15
   ornithine [extracellular space] + glycine [cytosol] => ornithine [cytosol] + glycine [extracellular space]
   Genes: (Slc7a6 or Slc7a9) and Slc3a2

412. Y+LAT2 Utilized transport
   l-lysinium(1+) [cytosol] + glycine [extracellular space] + sodium [extracellular space] => glycine [cytosol] + sodium [cytosol] + l-lysinium(1+) [extracellular space]
   Genes: Slc7a6 and Slc3a2

413. L-lysine transport via diffusion
   l-lysinium(1+) [extracellular space] <=> l-lysinium(1+) [cytosol]
   Genes: Slc7a1 or Slc7a2 or Slc7a3

414. Y+LAT2 Utilized transport
   l-lysinium(1+) [cytosol] + sodium [extracellular space] + l-methionine [extracellular space] => l-methionine [cytosol] + sodium [cytosol] + l-lysinium(1+) [extracellular space]
   Genes: Slc7a6 and Slc3a2

415. Amino Acid-Polyamine-Organocation (APC) TCDB:2.A.3.8.15
   l-serine [cytosol] + l-lysinium(1+) [extracellular space] => l-lysinium(1+) [cytosol] + l-serine [extracellular space]
   Genes: (Slc7a6 or Slc7a9) and Slc3a2

416. Y+LAT2 Utilized transport
   l-lysinium(1+) [cytosol] + sodium [extracellular space] + l-tryptophan [extracellular space] => l-tryptophan [cytosol] + sodium [cytosol] + l-lysinium(1+) [extracellular space]
   Genes: Slc7a6 and Slc3a2

417. Amino Acid-Polyamine-Organocation (APC) TCDB:2.A.3.8.15
   l-methionine [cytosol] + l-lysinium(1+) [extracellular space] => l-lysinium(1+) [cytosol] + l-methionine [extracellular space]
   Genes: (Slc7a6 or Slc7a9) and Slc3a2

418. Y+LAT2 Utilized transport
   l-lysinium(1+) [cytosol] + sodium [extracellular space] + l-phenylalanine [extracellular space] => l-phenylalanine [cytosol] + sodium [cytosol] + l-lysinium(1+) [extracellular space]
   Genes: Slc7a6 and Slc3a2

419. Amino Acid-Polyamine-Organocation (APC) TCDB:2.A.3.8.15
   l-tryptophan [cytosol] + l-lysinium(1+) [extracellular space] => l-lysinium(1+) [cytosol] + l-tryptophan [extracellular space]
   Genes: (Slc7a6 or Slc7a9) and Slc3a2

420. Y+LAT2 Utilized transport
   l-lysinium(1+) [cytosol] + sodium [extracellular space] + l-tyrosine [extracellular space] => l-tyrosine [cytosol] + sodium [cytosol] + l-lysinium(1+) [extracellular space]
   Genes: Slc7a6 and Slc3a2

421. Amino Acid-Polyamine-Organocation (APC) TCDB:2.A.3.8.15
   l-phenylalanine [cytosol] + l-lysinium(1+) [extracellular space] => l-lysinium(1+) [cytosol] + l-phenylalanine [extracellular space]
   Genes: (Slc7a6 or Slc7a9) and Slc3a2

422. Y+LAT2 Utilized transport
   l-lysinium(1+) [cytosol] + sodium [extracellular space] + l-proline [extracellular space] => l-proline [cytosol] + sodium [cytosol] + l-lysinium(1+) [extracellular space]
   Genes: Slc7a6 and Slc3a2

423. Amino Acid-Polyamine-Organocation (APC) TCDB:2.A.3.8.15
   l-tyrosine [cytosol] + l-lysinium(1+) [extracellular space] => l-lysinium(1+) [cytosol] + l-tyrosine [extracellular space]
   Genes: (Slc7a6 or Slc7a9) and Slc3a2

424. Y+LAT2 Utilized transport
   l-lysinium(1+) [cytosol] + sodium [extracellular space] + l-valine [extracellular space] => l-valine [cytosol] + sodium [cytosol] + l-lysinium(1+) [extracellular space]
   Genes: Slc7a6 and Slc3a2

425. Amino Acid-Polyamine-Organocation (APC) TCDB:2.A.3.8.15
   l-leucine [cytosol] + l-lysinium(1+) [extracellular space] => l-lysinium(1+) [cytosol] + l-leucine [extracellular space]
   Genes: (Slc7a6 or Slc7a9) and Slc3a2

426. transport of L-Isoleucine by LAT1 in association with 4F2hc, across the apical surface of the memebranes and Amino Acid-Polyamine-Organocation (APC) TCDB:2.A.3.8.1
   l-leucine [cytosol] + l-isoleucine [extracellular space] <=> l-isoleucine [cytosol] + l-leucine [extracellular space]
   Genes: Slc7a5 and Slc3a2

427. Amino Acid-Polyamine-Organocation (APC) TCDB:2.A.3.8.1
   l-isoleucine [cytosol] + l-serine [extracellular space] <=> l-serine [cytosol] + l-isoleucine [extracellular space]
   Genes: Slc7a5

428. Amino Acid-Polyamine-Organocation (APC) TCDB:2.A.3.8.1
   l-isoleucine [cytosol] + l-methionine [extracellular space] <=> l-methionine [cytosol] + l-isoleucine [extracellular space]
   Genes: Slc7a5

429. Amino Acid-Polyamine-Organocation (APC) TCDB:2.A.3.8.1
   l-isoleucine [cytosol] + l-tryptophan [extracellular space] <=> l-tryptophan [cytosol] + l-isoleucine [extracellular space]
   Genes: Slc7a5

430. Amino Acid-Polyamine-Organocation (APC) TCDB:2.A.3.8.1
   l-isoleucine [cytosol] + l-tyrosine [extracellular space] <=> l-tyrosine [cytosol] + l-isoleucine [extracellular space]
   Genes: Slc7a5